# Metabolic pathways - Malassezia restricta (part 4 of 7)
KEGG pathway mrt01100
Organism: Malassezia restricta (Eukaryotes > Fungi > Basidiomycetes > Malasseziomycetes)
Projected from a reference pathway through KEGG orthologs, so not all of it need apply to this organism.

Ornithine-ammonia cycle (module M00978, partly present):
3. Carbamoyl phosphate <=> L-Citrulline. Reaction R01398 (MRET_0103), as in step 1 of module M00844.
4. L-Citrulline <=> N-(L-Arginino)succinate. Reaction R01954 (MRET_1968), as in step 2 of module M00844.
5. N-(L-Arginino)succinate <=> L-Arginine. Reaction R01086 (MRET_0620), as in step 3 of module M00844.
6. L-Arginine <=> CO2 + Ammonia. Reaction R13308. No gene is listed for this step.

Ascorbate biosynthesis, animals, glucose-1P => ascorbate (module M00129, partly present):
1. D-Glucose 1-phosphate <=> UDP-glucose. Reaction R00289 (MRET_3902), as in step 3 of module M00549.
2. UDP-glucose <=> UDP-glucuronate. UDP-glucose + H2O + 2 NAD+ <=> UDP-glucuronate + 2 NADH + 2 H+ (R00286, EC 1.1.1.22). Catalysed by UDPglucose 6-dehydrogenase: MRET_3557.
3. UDP-glucuronate <=> beta-D-Glucuronoside. Reaction R01383. No gene is listed for this step.
4. beta-D-Glucuronoside <=> D-Glucuronate. Reaction R01478. No gene is listed for this step.
5. D-Glucuronate <=> L-Gulonate. L-Gulonate + NADP+ <=> D-Glucuronate + NADPH + H+ (R01481, EC 1.1.1.2). Catalysed by alcohol dehydrogenase (NADP+): MRET_1998.
6. L-Gulonate <=> L-Gulono-1,4-lactone. Reaction R02933. No gene is listed for this step.
7. L-Gulono-1,4-lactone => Ascorbate. L-Gulono-1,4-lactone + Oxygen <=> L-xylo-Hexulonolactone + Hydrogen peroxide (R03184, EC 1.1.3.8). Catalysed by L-gulonolactone oxidase: MRET_3192. Then: Ascorbate <=> L-xylo-Hexulonolactone (R00647). Non-enzymatic. Alternatively: L-Gulono-1,4-lactone + Oxygen <=> Ascorbate + Hydrogen peroxide (R10053, EC 1.1.3.8). Catalysed by L-gulonolactone oxidase: MRET_3192.

De novo pyrimidine biosynthesis, glutamine (+ PRPP) => UMP (module M00051, partly present):
1. L-Glutamine <=> Carbamoyl phosphate. Reaction R00575 (MRET_1506, MRET_0800, MRET_3870), as in step 2 of module M00978.
2. Carbamoyl phosphate <=> N-Carbamoyl-L-aspartate. Carbamoyl phosphate + L-Aspartate <=> Orthophosphate + N-Carbamoyl-L-aspartate (R01397, EC 2.1.3.2). Catalysed by carbamoyl-phosphate synthase / aspartate carbamoyltransferase: MRET_3870.
3. N-Carbamoyl-L-aspartate <=> (S)-Dihydroorotate. (S)-Dihydroorotate + H2O <=> N-Carbamoyl-L-aspartate (R01993, EC 3.5.2.3). Catalysed by dihydroorotase: MRET_1049.
4. (S)-Dihydroorotate <=> Orotate. (S)-Dihydroorotate + Quinone <=> Orotate + Hydroquinone (R01868, EC 1.3.5.2). Catalysed by dihydroorotate dehydrogenase: MRET_3475.
5. Orotate + 5-Phospho-alpha-D-ribose 1-diphosphate <=> Orotidine 5'-phosphate. Reaction R01870. No gene is listed for this step.
6. Orotidine 5'-phosphate <=> UMP. Reaction R00965. No gene is listed for this step.

Coenzyme A biosynthesis, pantothenate => CoA (module M00120, partly present):
1. Pantothenate <=> D-4'-Phosphopantothenate. ATP + Pantothenate <=> ADP + D-4'-Phosphopantothenate (R03018, EC 2.7.1.33). Catalysed by type II pantothenate kinase: MRET_0205.
2. D-4'-Phosphopantothenate <=> (R)-4'-Phosphopantothenoyl-L-cysteine. ATP + D-4'-Phosphopantothenate + L-Cysteine <=> AMP + Diphosphate + (R)-4'-Phosphopantothenoyl-L-cysteine (R04230, EC 6.3.2.51). Catalysed by phosphopantothenate---cysteine ligase (ATP): MRET_1206.
3. (R)-4'-Phosphopantothenoyl-L-cysteine <=> Pantetheine 4'-phosphate. (R)-4'-Phosphopantothenoyl-L-cysteine <=> Pantetheine 4'-phosphate + CO2 (R03269, EC 4.1.1.36). Catalysed by phosphopantothenoylcysteine decarboxylase: MRET_0843.
4. Pantetheine 4'-phosphate <=> Dephospho-CoA. Reaction R03035. No gene is listed for this step.
5. Dephospho-CoA <=> CoA. ATP + Dephospho-CoA <=> ADP + CoA (R00130, EC 2.7.1.24). Catalysed by dephospho-CoA kinase: MRET_3026.

beta-Oxidation, peroxisome, VLCFA (module M00861, partly present):
1. (6Z,9Z,12Z,15Z,18Z,21Z)-Tetracosahexaenoyl-CoA => (2E,6Z,9Z,12Z,15Z,18Z,21Z)-Tetracosaheptaenoyl-CoA. (6Z,9Z,12Z,15Z,18Z,21Z)-Tetracosahexaenoyl-CoA + Oxygen <=> (2E,6Z,9Z,12Z,15Z,18Z,21Z)-Tetracosaheptaenoyl-CoA + Hydrogen peroxide (R07934, EC 1.3.3.6). Catalysed by acyl-CoA oxidase: MRET_1422.
2. (2E,6Z,9Z,12Z,15Z,18Z,21Z)-Tetracosaheptaenoyl-CoA => (3R,6Z,9Z,12Z,15Z,18Z,21Z)-3-Hydroxytetracosahexaenoyl-CoA. Reaction R07935. No gene is listed for this step.
3. (3R,6Z,9Z,12Z,15Z,18Z,21Z)-3-Hydroxytetracosahexaenoyl-CoA => (6Z,9Z,12Z,15Z,18Z,21Z)-3-Oxotetracosahexaenoyl-CoA. Reaction R07936. No gene is listed for this step.
4. (6Z,9Z,12Z,15Z,18Z,21Z)-3-Oxotetracosahexaenoyl-CoA => (4Z,7Z,10Z,13Z,16Z,19Z)-Docosahexaenoyl-CoA. (4Z,7Z,10Z,13Z,16Z,19Z)-Docosahexaenoyl-CoA + Acetyl-CoA <=> CoA + (6Z,9Z,12Z,15Z,18Z,21Z)-3-Oxotetracosahexaenoyl-CoA (R07937, EC 2.3.1.16). Catalysed by acetyl-CoA acyltransferase 1: MRET_0926.
5. New starting compound: (6Z,9Z,12Z,15Z,18Z)-Tetracosapentaenoyl-CoA => (2E,6Z,9Z,12Z,15Z,18Z)-Tetracosahexaenoyl-CoA. (6Z,9Z,12Z,15Z,18Z)-Tetracosapentaenoyl-CoA + Oxygen <=> (2E,6Z,9Z,12Z,15Z,18Z)-Tetracosahexaenoyl-CoA + Hydrogen peroxide (R07950, EC 1.3.3.6). Catalysed by acyl-CoA oxidase: MRET_1422.
6. (2E,6Z,9Z,12Z,15Z,18Z)-Tetracosahexaenoyl-CoA => (3R,6Z,9Z,12Z,15Z,18Z)-3-Hydroxytetracosapentaenoyl-CoA. Reaction R07951. No gene is listed for this step.
7. (3R,6Z,9Z,12Z,15Z,18Z)-3-Hydroxytetracosapentaenoyl-CoA => (6Z,9Z,12Z,15Z,18Z)-3-Oxotetracosapentaenoyl-CoA. Reaction R07952. No gene is listed for this step.
8. (6Z,9Z,12Z,15Z,18Z)-3-Oxotetracosapentaenoyl-CoA => (4Z,7Z,10Z,13Z,16Z)-Docosapentaenoyl-CoA. (4Z,7Z,10Z,13Z,16Z)-Docosapentaenoyl-CoA + Acetyl-CoA <=> CoA + (6Z,9Z,12Z,15Z,18Z)-3-Oxotetracosapentaenoyl-CoA (R07953, EC 2.3.1.16). Catalysed by acetyl-CoA acyltransferase 1: MRET_0926.

Thiamine biosynthesis, pyridoxal-5P => TMP/thiamine/TPP (module M00898, partly present):
1. Glycine + NAD+ <=> ADP-5-ethyl-4-methylthiazole-2-carboxylate. Reaction R10685. No gene is listed for this step.
2. ADP-5-ethyl-4-methylthiazole-2-carboxylate <=> 2-(2-Carboxy-4-methylthiazol-5-yl)ethyl phosphate. Reaction R10711. No gene is listed for this step.
3. New starting compound: Pyridoxal phosphate <=> 4-Amino-2-methyl-5-(phosphooxymethyl)pyrimidine. Reaction R10686. No gene is listed for this step.
4. 4-Amino-2-methyl-5-(phosphooxymethyl)pyrimidine <=> 4-Amino-5-hydroxymethyl-2-methylpyrimidine diphosphate. ATP + 4-Amino-2-methyl-5-(phosphooxymethyl)pyrimidine <=> ADP + 4-Amino-5-hydroxymethyl-2-methylpyrimidine diphosphate (R04509, EC 2.7.4.7). Catalysed by hydroxymethylpyrimidine/phosphomethylpyrimidine kinase / thiaminase: MRET_4025.
5. 4-Amino-5-hydroxymethyl-2-methylpyrimidine diphosphate + 2-(2-Carboxy-4-methylthiazol-5-yl)ethyl phosphate <=> Thiamin monophosphate. 4-Amino-5-hydroxymethyl-2-methylpyrimidine diphosphate + 2-(2-Carboxy-4-methylthiazol-5-yl)ethyl phosphate <=> Thiamin monophosphate + Diphosphate + CO2 (R10712, EC 2.5.1.3). Catalysed by thiamine-phosphate diphosphorylase / hydroxyethylthiazole kinase: MRET_1062.
6. Thiamin monophosphate <=> Thiamine. Thiamin monophosphate + H2O <=> Thiamine + Orthophosphate (R02135, EC 3.1.3.2). Catalysed by low molecular weight phosphotyrosine protein phosphatase: MRET_3109.
7. Thiamine <=> Thiamin diphosphate. ATP + Thiamine <=> AMP + Thiamin diphosphate (R00619, EC 2.7.6.2). Catalysed by thiamine pyrophosphokinase: MRET_3266.

Tyrosine biosynthesis, chorismate => HPP => tyrosine (module M00025, partly present):
1. Chorismate <=> Prephenate (R01715, EC 5.4.99.5). Catalysed by chorismate mutase: MRET_2221.
2. Prephenate <=> 3-(4-Hydroxyphenyl)pyruvate. Prephenate + NADP+ <=> 3-(4-Hydroxyphenyl)pyruvate + CO2 + NADPH + H+ (R01730, EC 1.3.1.13). Catalysed by prephenate dehydrogenase (NADP+): MRET_0865.
3. 3-(4-Hydroxyphenyl)pyruvate <=> L-Tyrosine. L-Tyrosine + 2-Oxoglutarate <=> 3-(4-Hydroxyphenyl)pyruvate + L-Glutamate (R00734, EC 2.6.1.1, 2.6.1.9). Catalysed by histidinol-phosphate aminotransferase: MRET_2463; aspartate aminotransferase, cytoplasmic: MRET_0908; aspartate aminotransferase, mitochondrial: MRET_2638.

Ornithine biosynthesis, glutamate => ornithine (module M00028, partly present):
1. L-Glutamate <=> N-Acetyl-L-glutamate. Acetyl-CoA + L-Glutamate <=> CoA + N-Acetyl-L-glutamate (R00259, EC 2.3.1.1). Catalysed by amino-acid N-acetyltransferase: MRET_2539; glutamate N-acetyltransferase / amino-acid N-acetyltransferase: MRET_0933.
2. N-Acetyl-L-glutamate <=> N-Acetyl-L-glutamate 5-phosphate. Reaction R02649. No gene is listed for this step.
3. N-Acetyl-L-glutamate 5-phosphate <=> N-Acetyl-L-glutamate 5-semialdehyde. Reaction R03443. No gene is listed for this step.
4. N-Acetyl-L-glutamate 5-semialdehyde <=> N-Acetylornithine. N-Acetylornithine + 2-Oxoglutarate <=> N-Acetyl-L-glutamate 5-semialdehyde + L-Glutamate (R02283, EC 2.6.1.11). Catalysed by acetylornithine aminotransferase: MRET_3342.
5. N-Acetylornithine <=> L-Ornithine. N-Acetylornithine + L-Glutamate <=> L-Ornithine + N-Acetyl-L-glutamate (R02282, EC 2.3.1.35). Catalysed by glutamate N-acetyltransferase / amino-acid N-acetyltransferase: MRET_0933.

Inositol phosphate metabolism, PI=> PIP2 => Ins(1,4,5)P3 => Ins(1,3,4,5)P4 (module M00130, partly present):
1. 1-Phosphatidyl-D-myo-inositol <=> 1-Phosphatidyl-1D-myo-inositol 4-phosphate. ATP + 1-Phosphatidyl-D-myo-inositol <=> ADP + 1-Phosphatidyl-1D-myo-inositol 4-phosphate (R03361, EC 2.7.1.67). Catalysed by phosphatidylinositol 4-kinase A: MRET_0571; phosphatidylinositol 4-kinase type 2: MRET_0766; phosphatidylinositol 4-kinase B: MRET_3733.
2. 1-Phosphatidyl-1D-myo-inositol 4-phosphate <=> 1-Phosphatidyl-D-myo-inositol 4,5-bisphosphate. ATP + 1-Phosphatidyl-1D-myo-inositol 4-phosphate <=> ADP + 1-Phosphatidyl-D-myo-inositol 4,5-bisphosphate (R03469, EC 2.7.1.68). Catalysed by 1-phosphatidylinositol-4-phosphate 5-kinase: MRET_1181.
3. 1-Phosphatidyl-D-myo-inositol 4,5-bisphosphate <=> D-myo-Inositol 1,4,5-trisphosphate. 1-Phosphatidyl-D-myo-inositol 4,5-bisphosphate + H2O <=> D-myo-Inositol 1,4,5-trisphosphate + 1,2-Diacyl-sn-glycerol (R03435, EC 3.1.4.11). Catalysed by phosphatidylinositol phospholipase C, delta: MRET_0520.
4. D-myo-Inositol 1,4,5-trisphosphate <=> 1D-myo-Inositol 1,3,4,5-tetrakisphosphate. Reaction R03433. No gene is listed for this step.

NAD biosynthesis, aspartate => quinolinate => NAD (module M00115, partly present):
1. L-Aspartate <=> Iminoaspartate. Reaction R00481 or R07410 or R07407. No gene is listed for this step.
2. Iminoaspartate <=> Quinolinate. Reaction R04292. No gene is listed for this step.
3. Quinolinate <=> Nicotinate D-ribonucleotide. Nicotinate D-ribonucleotide + Diphosphate + CO2 <=> Quinolinate + 5-Phospho-alpha-D-ribose 1-diphosphate (R03348, EC 2.4.2.19). Catalysed by nicotinate-nucleotide pyrophosphorylase (carboxylating): MRET_1847.
4. Nicotinate D-ribonucleotide <=> Deamino-NAD+. ATP + Nicotinate D-ribonucleotide <=> Diphosphate + Deamino-NAD+ (R03005, EC 2.7.7.1, 2.7.7.18). Catalysed by nicotinamide mononucleotide adenylyltransferase: MRET_0263; nicotinamide-nucleotide adenylyltransferase: MRET_3928.
5. Deamino-NAD+ <=> NAD+. ATP + Deamino-NAD+ + L-Glutamine + H2O <=> AMP + Diphosphate + NAD+ + L-Glutamate (R00257, EC 6.3.5.1). Catalysed by NAD+ synthase (glutamine-hydrolysing): MRET_1974.

Malonate semialdehyde pathway, propanoyl-CoA => acetyl-CoA (module M00013, partly present):
1. Propanoyl-CoA <=> Propenoyl-CoA. Propanoyl-CoA + Oxygen <=> Propenoyl-CoA + Hydrogen peroxide (R12356, EC 1.3.3.6). Catalysed by acyl-CoA oxidase: MRET_1422.
2. Propenoyl-CoA <=> 3-Hydroxypropionyl-CoA. 3-Hydroxypropionyl-CoA <=> Propenoyl-CoA + H2O (R03045, EC 4.2.1.17, 4.2.1.-). Catalysed by enoyl-CoA hydratase: MRET_2237; multifunctional beta-oxidation protein: MRET_2377.
3. 3-Hydroxypropionyl-CoA <=> 3-Hydroxypropanoate. 3-Hydroxypropanoate + CoA <=> 3-Hydroxypropionyl-CoA + H2O (R03158, EC 3.1.2.4). Catalysed by 3-hydroxyisobutyryl-CoA hydrolase: MRET_1320.
4. 3-Hydroxypropanoate <=> 3-Oxopropanoate. Reaction R01608. No gene is listed for this step.
5. 3-Oxopropanoate <=> Acetyl-CoA. Reaction R00705 or R00706. No gene is listed for this step.

Triacylglycerol biosynthesis (module M00089, partly present):
1. sn-Glycerol 3-phosphate <=> 1-Acyl-sn-glycerol 3-phosphate. sn-Glycerol 3-phosphate + Acyl-CoA <=> 1-Acyl-sn-glycerol 3-phosphate + CoA (R00851, EC 2.3.1.15). Catalysed by glycerol-3-phosphate O-acyltransferase / dihydroxyacetone phosphate acyltransferase: MRET_3273.
2. 1-Acyl-sn-glycerol 3-phosphate <=> Phosphatidate. Phosphatidate + CoA <=> 1-Acyl-sn-glycerol 3-phosphate + Acyl-CoA (R02241, EC 2.3.1.51). Catalysed by lysophosphatidate acyltransferase: MRET_3617; lysophospholipid acyltransferase: MRET_3941.
3. Phosphatidate <=> 1,2-Diacyl-sn-glycerol. Phosphatidate + H2O <=> 1,2-Diacyl-sn-glycerol + Orthophosphate (R02239, EC 3.1.3.4). Catalysed by phosphatidate phosphatase LPIN: MRET_4165.
4. 1,2-Diacyl-sn-glycerol <=> Triacylglycerol. Reaction R02251. No gene is listed for this step.

Proline metabolism (module M00972, partly present):
1. L-Ornithine <=> L-Glutamate 5-semialdehyde. L-Ornithine + 2-Oxoglutarate <=> L-Glutamate 5-semialdehyde + L-Glutamate (R00667, EC 2.6.1.13). Catalysed by ornithine--oxo-acid transaminase: MRET_3525.
2. L-Glutamate 5-semialdehyde <=> (S)-1-Pyrroline-5-carboxylate. L-Glutamate 5-semialdehyde <=> (S)-1-Pyrroline-5-carboxylate + H2O (R03314). Non-enzymatic.
3. (S)-1-Pyrroline-5-carboxylate <=> L-Proline. L-Proline + NAD+ <=> (S)-1-Pyrroline-5-carboxylate + NADH + H+ (R01248, EC 1.5.1.2). Catalysed by pyrroline-5-carboxylate reductase: MRET_3091. Alternatively: Reaction R01251 (MRET_3091), as in step 4 of module M00015.
4. L-Proline <=> (S)-1-Pyrroline-5-carboxylate. Reaction R01253. No gene is listed for this step.

GPI-anchor remodeling (module M00983, partly present):
1. C22970 <=> C22971. C22970 + H2O <=> C22971 + Hexadecanoic acid (R13398, EC 3.-.-.-). Catalysed by GPI inositol-deacylase: MRET_1826.
2. C22971 <=> C22963. C22971 + H2O <=> C22963 + Ethanolamine phosphate (R13399, EC 3.1.-.-). Catalysed by ethanolamine phosphate phosphodiesterase: MRET_2918.
3. C22963 <=> C22964. C22963 + H2O <=> C22964 + Unsaturated fatty acid (R13394, EC 3.1.1.-). Catalysed by post-GPI attachment to proteins factor 3: MRET_1600.
4. C22964 <=> C22965. Reaction R13396. No gene is listed for this step.

Serine biosynthesis, glycerate-3P => serine (module M00020, partly present):
1. 3-Phospho-D-glycerate <=> 3-Phosphonooxypyruvate. 3-Phospho-D-glycerate + NAD+ <=> 3-Phosphonooxypyruvate + NADH + H+ (R01513, EC 1.1.1.95). Catalysed by D-3-phosphoglycerate dehydrogenase / 2-oxoglutarate reductase: MRET_2970.
2. 3-Phosphonooxypyruvate <=> O-Phospho-L-serine. O-Phospho-L-serine + 2-Oxoglutarate <=> 3-Phosphonooxypyruvate + L-Glutamate (R04173, EC 2.6.1.52). Catalysed by phosphoserine aminotransferase: MRET_1261.
3. O-Phospho-L-serine <=> L-Serine. Reaction R00582. No gene is listed for this step.

Methionine degradation (module M00035, partly present):
1. L-Methionine <=> S-Adenosyl-L-methionine. Orthophosphate + Diphosphate + S-Adenosyl-L-methionine <=> ATP + L-Methionine + H2O (R00177, EC 2.5.1.6). Catalysed by S-adenosylmethionine synthetase: MRET_1679, MRET_3654.
2. S-Adenosyl-L-methionine <=> S-Adenosyl-L-homocysteine. Reaction R04858. No gene is listed for this step.
3. S-Adenosyl-L-homocysteine <=> L-Homocysteine. S-Adenosyl-L-homocysteine + H2O <=> Adenosine + L-Homocysteine (R00192, EC 3.13.2.1). Catalysed by adenosylhomocysteinase: MRET_1217.
4. L-Serine + L-Homocysteine <=> L-Cystathionine. Reaction R01290. No gene is listed for this step.

Inositol phosphate metabolism, Ins(1,3,4)P3 => phytate (module M00132, partly present):
1. 1D-myo-Inositol 1,3,4-trisphosphate <=> 1D-myo-Inositol 1,3,4,6-tetrakisphosphate. Reaction R03429. No gene is listed for this step.
2. 1D-myo-Inositol 1,3,4,6-tetrakisphosphate <=> 1D-myo-Inositol 1,3,4,5,6-pentakisphosphate. ATP + 1D-myo-Inositol 1,3,4,6-tetrakisphosphate <=> ADP + 1D-myo-Inositol 1,3,4,5,6-pentakisphosphate (R03478, EC 2.7.1.140). Catalysed by inositol-polyphosphate multikinase: MRET_1034.
3. 1D-myo-Inositol 1,3,4,5,6-pentakisphosphate <=> Phytic acid. Phytic acid + ADP <=> 1D-myo-Inositol 1,3,4,5,6-pentakisphosphate + ATP (R05202, EC 2.7.1.158). Catalysed by inositol-pentakisphosphate 2-kinase: MRET_1440.

Glutathione biosynthesis, glutamate => glutathione (module M00118, partly present):
1. L-Glutamate <=> gamma-L-Glutamyl-L-cysteine. ATP + L-Glutamate + L-Cysteine <=> ADP + Orthophosphate + gamma-L-Glutamyl-L-cysteine (R00894, EC 6.3.2.2). Catalysed by glutamate---cysteine ligase catalytic subunit: MRET_0457.
2. gamma-L-Glutamyl-L-cysteine <=> Glutathione. ATP + gamma-L-Glutamyl-L-cysteine + Glycine <=> ADP + Orthophosphate + Glutathione (R00497, EC 6.3.2.3). Catalysed by glutathione synthase: MRET_0087.

Further reactions:
Cycloartenol <=> 24-Methylidenecycloartanol. Cycloartenol + S-Adenosyl-L-methionine <=> 24-Methylidenecycloartanol + S-Adenosyl-L-homocysteine (R07481, EC 2.1.1.41). Catalysed by sterol 24-C-methyltransferase: MRET_3473.
Obtusifoliol <=> 4alpha-Methyl-5alpha-ergosta-8,14,24(28)-trien-3beta-ol. Obtusifoliol + 3 [Reduced NADPH---hemoprotein reductase] + 3 Oxygen <=> 4alpha-Methyl-5alpha-ergosta-8,14,24(28)-trien-3beta-ol + Formate + 3 [Oxidized NADPH---hemoprotein reductase] + 4 H2O (R05731, EC 1.14.14.154). Catalysed by sterol 14alpha-demethylase: MRET_3233.
4alpha-Methyl-5alpha-ergosta-8,14,24(28)-trien-3beta-ol <=> 4alpha-Methylfecosterol. 4alpha-Methyl-5alpha-ergosta-8,14,24(28)-trien-3beta-ol + NADPH + H+ <=> 4alpha-Methylfecosterol + NADP+ (R07483, EC 1.3.1.70). Catalysed by Delta14-sterol reductase: MRET_1717.
Delta7-Avenasterol <=> 5-Dehydroavenasterol. Delta7-Avenasterol + 2 Ferrocytochrome b5 + Oxygen + 2 H+ <=> 5-Dehydroavenasterol + 2 Ferricytochrome b5 + 2 H2O (R07486, EC 1.14.19.20). Catalysed by Delta7-sterol 5-desaturase: MRET_1111.
Acetyl-CoA <=> Malonyl-CoA. ATP + Acetyl-CoA + HCO3- <=> ADP + Orthophosphate + Malonyl-CoA (R00742, EC 6.4.1.2). Catalysed by acetyl-CoA carboxylase / biotin carboxylase 1: MRET_0872.
3-Oxopropanoate <=> 3-Hydroxypropanoate. 3-Hydroxypropanoate + NADP+ <=> 3-Oxopropanoate + NADPH + H+ (R09289, EC 1.1.1.-). Catalysed by 3-hydroxy acid dehydrogenase / malonic semialdehyde reductase: MRET_1131.
(3S)-Citramalyl-CoA <=> Acetyl-CoA + Pyruvate (R00237, EC 4.1.3.25). Catalysed by (S)-citramalyl-CoA lyase: MRET_2061.
Lathosterol <=> 7-Dehydrocholesterol. Lathosterol + 2 Ferrocytochrome b5 + Oxygen + 2 H+ <=> 7-Dehydrocholesterol + 2 Ferricytochrome b5 + 2 H2O (R07215, EC 1.14.19.20). Catalysed by Delta7-sterol 5-desaturase: MRET_1111.
OPC8-CoA <=> trans-2-Enoyl-OPC8-CoA. OPC8-CoA + FAD <=> trans-2-Enoyl-OPC8-CoA + FADH2 (R07888, EC 1.3.3.6). Catalysed by acyl-CoA oxidase: MRET_1422.
3-Oxo-OPC8-CoA <=> OPC6-CoA. OPC6-CoA + Acetyl-CoA <=> CoA + 3-Oxo-OPC8-CoA (R07891, EC 2.3.1.16). Catalysed by acetyl-CoA acyltransferase 1: MRET_0926.
OPC6-CoA <=> trans-2-Enoyl-OPC6-CoA. OPC6-CoA + FAD <=> trans-2-Enoyl-OPC6-CoA + FADH2 (R07892, EC 1.3.3.6). Catalysed by acyl-CoA oxidase: MRET_1422.
3-Oxo-OPC6-CoA <=> OPC4-CoA. OPC4-CoA + Acetyl-CoA <=> CoA + 3-Oxo-OPC6-CoA (R07895, EC 2.3.1.16). Catalysed by acetyl-CoA acyltransferase 1: MRET_0926.
OPC4-CoA <=> trans-2-Enoyl-OPC4-CoA. OPC4-CoA + FAD <=> trans-2-Enoyl-OPC4-CoA + FADH2 (R07896, EC 1.3.3.6). Catalysed by acyl-CoA oxidase: MRET_1422.
3-Oxo-OPC4-CoA <=> (+)-7-Isojasmonic acid CoA. (+)-7-Isojasmonic acid CoA + Acetyl-CoA <=> CoA + 3-Oxo-OPC4-CoA (R07899, EC 2.3.1.16). Catalysed by acetyl-CoA acyltransferase 1: MRET_0926.
4-Coumarate <=> p-Coumaroyl-CoA. ATP + 4-Coumarate + CoA <=> AMP + Diphosphate + p-Coumaroyl-CoA (R01616, EC 6.2.1.12). Catalysed by 4-coumarate--CoA ligase: MRET_0077.
Pyruvate <=> Oxaloacetate. ATP + Pyruvate + HCO3- <=> ADP + Orthophosphate + Oxaloacetate (R00344, EC 6.4.1.1). Catalysed by pyruvate carboxylase: MRET_0438.
D-Erythrose 4-phosphate + Glycerone phosphate <=> Sedoheptulose 1,7-bisphosphate. Sedoheptulose 1,7-bisphosphate <=> Glycerone phosphate + D-Erythrose 4-phosphate (R01829, EC 4.1.2.13). Catalysed by fructose-bisphosphate aldolase, class II: MRET_0291.
S-Adenosyl-L-methionine <=> S-Adenosylmethioninamine. S-Adenosyl-L-methionine + H+ <=> S-Adenosylmethioninamine + CO2 (R00178, EC 4.1.1.50). Catalysed by S-adenosylmethionine decarboxylase: MRET_2359.
S-Adenosylmethioninamine <=> 5'-Methylthioadenosine. S-Adenosylmethioninamine + Putrescine <=> 5'-Methylthioadenosine + Spermidine (R01920, EC 2.5.1.16). Catalysed by spermidine synthase / saccharopine dehydrogenase (NADP+, L-glutamate-forming): MRET_3829.
5'-Methylthioadenosine <=> S-Methyl-5-thio-D-ribose 1-phosphate. 5'-Methylthioadenosine + Orthophosphate <=> Adenine + S-Methyl-5-thio-D-ribose 1-phosphate (R01402, EC 2.4.2.28). Catalysed by 5'-methylthioadenosine phosphorylase: MRET_3517.
Dolichyl phosphate D-mannose + [Protein]-L-serine <=> (Man)1 (Ser/Thr)1. Dolichyl phosphate D-mannose + [Protein]-L-serine <=> Dolichyl phosphate + G13027 (R07620, EC 2.4.1.109). Catalysed by dolichyl-phosphate-mannose-protein mannosyltransferase: MRET_0212, MRET_0653, MRET_3405.
5-Oxopentanoate <=> Glutarate. 5-Oxopentanoate + NAD+ + H2O <=> Glutarate + NADH + H+ (R02401, EC 1.2.1.20). Catalysed by succinate-semialdehyde dehydrogenase / glutarate-semialdehyde dehydrogenase: MRET_4081.
L-Glutamate <=> L-Glutamyl-tRNA(Glu). tRNA(Glu) + L-Glutamate + ATP <=> L-Glutamyl-tRNA(Glu) + Diphosphate + AMP (R05578, EC 6.1.1.17). Catalysed by glutamyl-tRNA synthetase: MRET_1581, MRET_2379.
5-Methoxy-2-methyl-3-(all-trans-polyprenyl)benzene-1,4-diol <=> 3-Demethylubiquinol. 5-Methoxy-2-methyl-3-(all-trans-polyprenyl)benzene-1,4-diol + Reduced acceptor + Oxygen <=> 3-Demethylubiquinol + Acceptor + H2O (R12067, EC 1.14.99.60). Catalysed by 3-demethoxyubiquinol 3-hydroxylase: MRET_0051.
Xylitol <=> D-Xylulose. Xylitol + NAD+ <=> D-Xylulose + NADH + H+ (R01896, EC 1.1.1.9). Catalysed by D-xylulose reductase: MRET_3689.
D-Xylulose <=> D-Xylulose 5-phosphate. ATP + D-Xylulose <=> ADP + D-Xylulose 5-phosphate (R01639, EC 2.7.1.17). Catalysed by xylulokinase: MRET_2424.
5-Carboxy-2-pentenoyl-CoA <=> (3S)-3-Hydroxyadipyl-CoA. 5-Carboxy-2-pentenoyl-CoA + H2O <=> (3S)-3-Hydroxyadipyl-CoA (R06942, EC 4.2.1.17). Catalysed by enoyl-CoA hydratase: MRET_2237.
(3S)-3-Hydroxyadipyl-CoA <=> 3-Oxoadipyl-CoA. (3S)-3-Hydroxyadipyl-CoA + NAD+ <=> 3-Oxoadipyl-CoA + NADH + H+ (R06941, EC 1.1.1.35). Catalysed by 3-hydroxyacyl-CoA dehydrogenase: MRET_3548.
Oxaloacetate + Propanoyl-CoA <=> 2-Methylcitrate. 2-Methylcitrate + CoA <=> Propanoyl-CoA + Oxaloacetate + H2O (R00931, EC 2.3.3.5). Catalysed by 2-methylcitrate synthase: MRET_0983.
2-Methylcitrate <=> (Z)-But-2-ene-1,2,3-tricarboxylate. 2-Methylcitrate <=> (Z)-But-2-ene-1,2,3-tricarboxylate + H2O (R04424, EC 4.2.1.79). Catalysed by 2-methylcitrate dehydratase: MRET_0688.
(2S,3R)-3-Hydroxybutane-1,2,3-tricarboxylate <=> Succinate. (2S,3R)-3-Hydroxybutane-1,2,3-tricarboxylate <=> Pyruvate + Succinate (R00409, EC 4.1.3.30). Catalysed by isocitrate/methylisocitrate lyase: MRET_1462, MRET_2511.
L-Leucine <=> 4-Methyl-2-oxopentanoate. L-Leucine + 2-Oxoglutarate <=> 4-Methyl-2-oxopentanoate + L-Glutamate (R01090, EC 2.6.1.42). Catalysed by branched-chain amino acid aminotransferase: MRET_1885.
3-Methylbutanoyl-CoA <=> 3-Methylcrotonyl-CoA. 3-Methylbutanoyl-CoA + FAD <=> 3-Methylcrotonyl-CoA + FADH2 (R04095, EC 1.3.8.7). Catalysed by acyl-CoA dehydrogenase: MRET_2124.
D-Fructose 6-phosphate <=> D-Mannose 6-phosphate. D-Mannose 6-phosphate <=> D-Fructose 6-phosphate (R00772, EC 5.3.1.8). Catalysed by mannose-6-phosphate isomerase: MRET_0180.
Oxaloacetate <=> L-Aspartate. L-Aspartate + 2-Oxoglutarate <=> Oxaloacetate + L-Glutamate (R00355, EC 2.6.1.1). Catalysed by aspartate aminotransferase, cytoplasmic: MRET_0908; aspartate aminotransferase, mitochondrial: MRET_2638.
Pyruvate <=> L-Alanine. L-Alanine + 2-Oxoglutarate <=> Pyruvate + L-Glutamate (R00258, EC 2.6.1.2). Catalysed by alanine transaminase: MRET_0566.
Acetate <=> Acetyl-CoA. ATP + Acetate + CoA <=> AMP + Diphosphate + Acetyl-CoA (R00235, EC 6.2.1.1). Catalysed by acetyl-CoA synthetase: MRET_1326.
2-Oxo-3-hydroxy-4-phosphobutanoate <=> O-Phospho-4-hydroxy-L-threonine. O-Phospho-4-hydroxy-L-threonine + 2-Oxoglutarate <=> 2-Oxo-3-hydroxy-4-phosphobutanoate + L-Glutamate (R05085, EC 2.6.1.52). Catalysed by phosphoserine aminotransferase: MRET_1261.
Pyridoxine phosphate <=> Pyridoxal phosphate. Pyridoxine phosphate + Oxygen <=> Hydrogen peroxide + Pyridoxal phosphate (R00278, EC 1.4.3.5). Catalysed by pyridoxamine 5'-phosphate oxidase: MRET_0078.
AMP <=> IMP. AMP + H2O <=> IMP + Ammonia (R00181, EC 3.5.4.6). Catalysed by AMP deaminase: MRET_0846.
IMP <=> Inosine. IMP + H2O <=> Inosine + Orthophosphate (R01126, EC 3.1.3.5). Catalysed by 5'-nucleotidase: MRET_2336.
AMP <=> Adenosine. AMP + H2O <=> Adenosine + Orthophosphate (R00183, EC 3.1.3.5). Catalysed by 5'-nucleotidase: MRET_2336.
L-Tryptophan <=> Tryptamine. L-Tryptophan <=> Tryptamine + CO2 (R00685, EC 4.1.1.105, 4.1.1.28). Catalysed by aromatic-L-amino-acid/L-tryptophan decarboxylase: MRET_2673.
17alpha-Hydroxyprogesterone <=> 5alpha-Pregnan-17alpha-ol-3,20-dione. 5alpha-Pregnan-17alpha-ol-3,20-dione + NADP+ <=> 17alpha-Hydroxyprogesterone + NADPH + H+ (R13215, EC 1.3.1.22). Catalysed by 3-oxo-5-alpha-steroid 4-dehydrogenase 1: MRET_1430.
2-trans,6-trans-Farnesal <=> Farnesoic acid. 2-trans,6-trans-Farnesal + NAD+ + H2O <=> Farnesoic acid + NADH + H+ (R08146, EC 1.2.1.3). Catalysed by aldehyde dehydrogenase (NAD+): MRET_3625.
L-Threonine <=> 2-Oxobutanoate. L-Threonine <=> 2-Oxobutanoate + Ammonia (R00996, EC 4.3.1.19). Catalysed by threonine dehydratase: MRET_0677.
L-Tyrosine <=> Tyramine. L-Tyrosine <=> Tyramine + CO2 (R00736, EC 4.1.1.28). Catalysed by aromatic-L-amino-acid/L-tryptophan decarboxylase: MRET_2673.
(2R)-3-Sulfolactate <=> 3-Sulfopyruvate. (2R)-3-Sulfolactate + NAD+ <=> 3-Sulfopyruvate + NADH + H+ (R07136, EC 1.1.1.37). Catalysed by malate dehydrogenase: MRET_0611, MRET_1808.
L-Serine <=> Pyruvate. L-Serine <=> Pyruvate + Ammonia (R00220, EC 4.3.1.19). Catalysed by threonine dehydratase: MRET_0677.
3-Aminopropanal <=> beta-Alanine. 3-Aminopropanal + NAD+ + H2O <=> beta-Alanine + NADH + H+ (R00904, EC 1.2.1.3). Catalysed by aldehyde dehydrogenase (NAD+): MRET_3625.
8-Amino-7-(carboxyamino)nonanoate <=> Dethiobiotin. 8-Amino-7-(carboxyamino)nonanoate + ATP <=> Dethiobiotin + ADP + Orthophosphate (R12934, EC 6.3.3.3). Catalysed by bifunctional dethiobiotin synthetase / spermidine---8-amino-7-oxononanoate transaminase: MRET_0544.
N-Acetyl-alpha-D-galactosamine 1-phosphate <=> UDP-N-acetyl-D-galactosamine. UTP + N-Acetyl-alpha-D-galactosamine 1-phosphate <=> Diphosphate + UDP-N-acetyl-D-galactosamine (R10183, EC 2.7.7.83). Catalysed by UDP-N-acetylglucosamine/UDP-N-acetylgalactosamine diphosphorylase: MRET_1296.
Testosterone <=> Dihydrotestosterone. Dihydrotestosterone + NADP+ <=> Testosterone + NADPH + H+ (R02497, EC 1.3.1.22). Catalysed by 3-oxo-5-alpha-steroid 4-dehydrogenase 1: MRET_1430.
1D-myo-Inositol 3-phosphate <=> myo-Inositol. 1D-myo-Inositol 3-phosphate + H2O <=> myo-Inositol + Orthophosphate (R01187, EC 3.1.3.25). Catalysed by myo-inositol-1(or 4)-monophosphatase: MRET_2910.
Glycerone <=> Glycerone phosphate. ATP + Glycerone <=> ADP + Glycerone phosphate (R01011, EC 2.7.1.29). Catalysed by triose/dihydroxyacetone kinase / FAD-AMP lyase (cyclizing): MRET_0047.
N4-Acetylaminobutanal <=> 4-Acetamidobutanoate. N4-Acetylaminobutanal + NAD+ + H2O <=> 4-Acetamidobutanoate + NADH + H+ (R05050, EC 1.2.1.3). Catalysed by aldehyde dehydrogenase (NAD+): MRET_3625.
5-Hydroxy-L-tryptophan <=> Serotonin. 5-Hydroxy-L-tryptophan <=> Serotonin + CO2 (R02701, EC 4.1.1.28). Catalysed by aromatic-L-amino-acid/L-tryptophan decarboxylase: MRET_2673.
3,4-Dihydroxy-L-phenylalanine <=> Dopamine. 3,4-Dihydroxy-L-phenylalanine <=> Dopamine + CO2 (R02080, EC 4.1.1.28). Catalysed by aromatic-L-amino-acid/L-tryptophan decarboxylase: MRET_2673.
(S)-Malate <=> Pyruvate + CO2. (S)-Malate + NADP+ <=> Pyruvate + CO2 + NADPH + H+ (R00216, EC 1.1.1.40). Catalysed by malate dehydrogenase (oxaloacetate-decarboxylating)(NADP+): MRET_1809.
D-erythro-3-Methylmalate <=> 2-Oxobutanoate. 2-Oxobutanoate + CO2 + NADH + H+ <=> D-erythro-3-Methylmalate + NAD+ (R00994, EC 1.1.1.85). Catalysed by 3-isopropylmalate dehydrogenase: MRET_2568.
